Gut microbiome atlas model msp_0963c: Butanoate metabolism
Organism: Campylobacter hominis (metagenomic species pangenome msp_0963c)
5 reactions.
The model file names no subsystems; reactions are grouped by the subsystem or pathway that their identifiers have in BiGG, VMH, KEGG or MetaCyc, so a group may be only a fragment of its pathway.

reaction | equation | compartment | EC | gene rule | PMID
Acetoacetyl-CoA hydrolase | H2O + Acetoacetyl-CoA => CoA + H+ + Acetoacetate | cytosol | 3.1.2.11 | - | -
Vinylacetyl-CoA delta3-delta2-isomerase | 3-Butenoyl-CoA <=> Crotonyl-CoA | cytosol | 5.3.3.3 | - | -
rxn02768 | H2O + Glutaconyl-1-CoA <=> 2-Hydroxyglutaryl-CoA | cytosol | 4.2.1.- | - | -
(E)-Glutaconate CoA-transferase | Acetyl-CoA + 2-Hydroxyglutarate <=> Acetate + 2-Hydroxyglutaryl-CoA | cytosol | 2.8.3.12 | - | -
3-Butyn-1-al:NAD+ oxidoreductase | H2O + NAD + 3-Butyn-1-al => NADH + 2 H+ + 3-Butynoate | cytosol | 1.2.1.3 | - | -